Cardiolipin Biosynthesis CL(18:2(9Z,12Z)/20:2(11Z,14Z)/16:1(9Z)/18:2(9Z,12Z)) (SMP0657850)

Organism: Rattus norvegicus
Category: Metabolite Pathway / Metabolic
Propagated by homology from SMP0217952

Description:
Cardiolipin (CL) is an important component of the inner mitochondrial membrane where it constitutes about 20% of the total lipid composition. It is essential for the optimal function of numerous enzymes that are involved in mitochondrial energy metabolism (Wikipedia). Cardiolipin biosynthesis occurs mainly in the mitochondria, but there also exists an alternative synthesis route for CDP-diacylglycerol that takes place in the endoplasmic reticulum. This second route may supplement this pathway. All membrane-localized enzymes are coloured dark green in the image. First, dihydroxyacetone phosphate (or glycerone phosphate) from glycolysis is used by the cytosolic enzyme glycerol-3-phosphate dehydrogenase [NAD(+)] to synthesize sn-glycerol 3-phosphate. Second, the mitochondrial outer membrane enzyme glycerol-3-phosphate acyltransferase esterifies an acyl-group to the sn-1 position of sn-glycerol 3-phosphate to form 1-acyl-sn-glycerol 3-phosphate (lysophosphatidic acid or LPA). Third, the enzyme 1-acyl-sn-glycerol-3-phosphate acyltransferase converts LPA into phosphatidic acid (PA or 1,2-diacyl-sn-glycerol 3-phosphate) by esterifying an acyl-group to the sn-2 position of the glycerol backbone. PA is then transferred to the inner mitochondrial membrane to continue cardiolipin synthesis. Fourth, magnesium-dependent phosphatidate cytidylyltransferase catalyzes the conversion of PA into CDP-diacylglycerol. Fifth, CDP-diacylglycerol--glycerol-3-phosphate 3-phosphatidyltransferase synthesizes phosphatidylglycerophosphate (PGP). Sixth, phosphatidylglycerophosphatase and protein-tyrosine phosphatase dephosphorylates PGP to form phosphatidylglycerol (PG). Last, cardiolipin synthase catalyzes the synthesis of cardiolipin by transferring a phosphatidyl group from a second CDP-diacylglycerol to PG. It requires a divalent metal cation cofactor.

References:
PMID 15057822, PMID 22673903, PMID 15489334, PMID 15632090